Escherichia_coli_O157:H7_str._Sakai_Metacyc (JunGeng/Microbiota-D3): Entner-Doudoroff pathway III (semi-phosphorylative)
Organism: Escherichia coli O157:H7 str. Sakai
5 reactions and 7 genes.

reaction | equation | compartment | EC | gene rule | PMID
2-keto-3-deoxygluconate kinase;2-dehydro-3-deoxygluconokinase;2-keto-3-deoxy-gluconate kinase;2-dehydro-3-deoxy-D-gluconate kinase;2-dehydro-3-deoxygluconate kinase | 2-dehydro-3-deoxy-D-gluconate + ATP => 2-dehydro-3-deoxy-D-gluconate 6-phosphate + ADP + H+ | system | 2.7.1.178, 2.7.1.45 | kdgK [NP_312433.2] | -
2-dehydro-3-deoxy-D-gluconate-6-phosphate aldolase;2-keto-3-deoxygluconate 6-phosphate aldolase;2-dehydro-3-deoxy-phosphogluconate aldolase;2-dehydro-3-deoxy-D-gluconate-6-phosphate D-glyceraldehyde-3-phosphate-lyase (pyruvate-forming) | 2-dehydro-3-deoxy-D-gluconate 6-phosphate => D-glyceraldehyde 3-phosphate + pyruvate | system | 4.1.2.55, 4.1.2.14 | eda [NP_310587.1] | -
2,3-bisphosphoglycerate-independent phosphoglycerate mutase;2,3-bisphosphoglycerate-dependent phosphoglycerate mutase;cofactor-independent phosphoglycerate mutase | 2-phospho-D-glycerate <=> 3-phospho-D-glycerate | system | 5.4.2.12 | gpmM [NP_312517.1] or ytjC [NP_313380.1] | -
enolase;phosphoglycerate enolase;phosphopyruvate hydratase | 2-phospho-D-glycerate <=> phosphoenolpyruvate + H2O | system | 4.2.1.11 | eno [NP_311666.1] | -
pyruvate kinase | ADP + phosphoenolpyruvate + H+ => ATP + pyruvate | system | 2.7.1.40 | pykF [NP_310410.1] or pykA [NP_310591.1] | -